D-galacturonate degradation I in an organism or community that the file does not name
Subsystem of SRR22360818_bin.16 (ParkinsonLab/Chicken_microbiome), a genome-scale metabolic model of an organism or community that the file does not name. It holds 5 reactions and 1 gene.

reaction | equation | compartment | EC | gene rule | PMID
rxn01123_c0: ATP:2-dehydro-3-deoxy-D-gluconate 6-phosphotransferase | ATP + 2-keto-3-deoxygluconate -> H+ + ADP + 2-Keto-3-deoxy-6-phosphogluconate | cytosol | 2.7.1.178, 2.7.1.45 | k141_65589_5307_4333 | -
rxn03884_c0: 2-dehydro-3-deoxy-D-gluconate-6-phosphate D-glyceraldehyde-3-phosphate-lyase | 2-Keto-3-deoxy-6-phosphogluconate <-> Pyruvate + Glyceraldehyde3-phosphate | cytosol | 4.1.2.55, 4.1.2.14 | - | -
rxn00783_c0: 2-dehydro-3-deoxy-D-galactonate-6-phosphate D-glyceraldehyde-3-phosphate-lyase (pyruvate-forming) | 2-Dehydro-3-deoxy-D-galactonate 6-phosphate <-> Pyruvate + Glyceraldehyde3-phosphate | cytosol | 4.1.2.55, 4.1.2.14 | - | -
rxn15044_c0: D-4-Hydroxy-2-oxoglutarate glyoxylate-lyase | (2R)-2-hydroxy-4-oxopentanedioate <-> Glyoxalate + Pyruvate | cytosol | 4.1.2.55, 4.1.2.14 | - | -
rxn15220_c0: ATP:2-dehydro-3-deoxy-D-gluconate 6-phosphotransferase | ATP + 2-keto-3-deoxygluconate -> H+ + ADP + 2-Dehydro-3-deoxy-D-galactonate 6-phosphate | cytosol | 2.7.1.178, 2.7.1.45 | k141_65589_5307_4333 | -